Phenylpropanoid biosynthesis in Haloterrigena turkmenica (strain ATCC 51198 / DSM 5511 / NCIMB 13204 / VKM B-1734)
Subsystem of Path2Models BMID000000140444, a genome-scale metabolic model of Haloterrigena turkmenica (strain ATCC 51198 / DSM 5511 / NCIMB 13204 / VKM B-1734). It holds 4 reactions and 3 genes.
The model assigns no subsystems; reactions are grouped by the KEGG pathway of their KEGG reaction, so a group may be only a fragment of its pathway. Arrows are two-way because the pipeline did not curate directions.

1. Donor:hydrogen-peroxide oxidoreductase, EC 1.11.1.21, 1.11.1.7
   4-hydroxycinnamyl alcohol <-> p-hydroxyphenyl lignin  (intracellular)
   Genes: katG
   KEGG R04007

2. Donor:hydrogen-peroxide oxidoreductase, EC 1.11.1.21, 1.11.1.7
   coniferol <-> guaiacyl lignin  (intracellular)
   Genes: katG
   KEGG R02596

3. Donor:hydrogen-peroxide oxidoreductase, EC 1.11.1.21, 1.11.1.7
   sinapyl alcohol <-> syringal lignin  (intracellular)
   Genes: katG
   KEGG R03919

4. beta-D-Glucosyl-2-coumarinate glucohydrolase, EC 3.2.1.21
   H2O + cis-beta-D-glucosyl-2-hydroxycinnamate <-> cis-2-coumarate + D-glucopyranose  (intracellular)
   Genes: HTUR_RS10620 or HTUR_RS11830
   KEGG R04998

Genes: katG, HTUR_RS10620, HTUR_RS11830